beta-Alanine metabolism - Acinetobacter baumannii MDR-ZJ06
KEGG pathway abz00410
Organism: Acinetobacter baumannii MDR-ZJ06 (Prokaryotes > Bacteria > other Gammaproteobacteria > Acinetobacter)
Genes are placed on KEGG's reference pathway by orthology. The organism may not use every step.
Class: Metabolism > Metabolism of other amino acids

## Reactions
  Propanoyl-CoA <=> Propenoyl-CoA. Electron-transferring flavoprotein + Propanoyl-CoA <=> Reduced electron-transferring flavoprotein + Propenoyl-CoA (R04432, EC 1.3.8.1). Catalysed by butyryl-CoA dehydrogenase: ABZJ_00134.
  Propenoyl-CoA <=> 3-Hydroxypropionyl-CoA. 3-Hydroxypropionyl-CoA <=> Propenoyl-CoA + H2O (R03045, EC 4.2.1.17). Catalysed by enoyl-CoA hydratase: ABZJ_01503, ABZJ_00135, ABZJ_01555; 3-hydroxyacyl-CoA dehydrogenase / enoyl-CoA hydratase / 3-hydroxybutyryl-CoA epimerase: ABZJ_03286; 3-hydroxyacyl-CoA dehydrogenase / enoyl-CoA hydratase / 3-hydroxybutyryl-CoA epimerase / enoyl-CoA isomerase: fadB (ABZJ_00349).
  3-Oxopropanoate => Acetyl-CoA. 3-Oxopropanoate + CoA + NAD+ <=> Acetyl-CoA + CO2 + NADH + H+ (R00705, EC 1.2.1.18, 1.2.1.27). Catalysed by malonate-semialdehyde dehydrogenase (acetylating) / methylmalonate-semialdehyde dehydrogenase: mmsA (ABZJ_00131), mmsA (ABZJ_02566), mmsA (ABZJ_02811).
  3-Oxopropanoate => Acetyl-CoA. 3-Oxopropanoate + CoA + NADP+ <=> Acetyl-CoA + CO2 + NADPH + H+ (R00706, EC 1.2.1.18). Catalysed by malonate-semialdehyde dehydrogenase (acetylating) / methylmalonate-semialdehyde dehydrogenase: mmsA.
  3-Oxopropanoate <=> beta-Alanine. L-Alanine + 3-Oxopropanoate <=> Pyruvate + beta-Alanine (R00907, EC 2.6.1.18). Catalysed by beta-alanine--pyruvate transaminase: ABZJ_02567.
  beta-Alanine <=> 3-Oxopropanoate. beta-Alanine + 2-Oxoglutarate <=> 3-Oxopropanoate + L-Glutamate (R00908, EC 2.6.1.19). Catalysed by 4-aminobutyrate aminotransferase: gabT (ABZJ_03667).
  beta-Alanine => Pantothenate. ATP + (R)-Pantoate + beta-Alanine <=> AMP + Diphosphate + Pantothenate (R02473, EC 6.3.2.1). Catalysed by pantoate--beta-alanine ligase: ABZJ_00624.
  L-Aspartate => beta-Alanine. L-Aspartate <=> beta-Alanine + CO2 (R00489, EC 4.1.1.11). Catalysed by aspartate 1-decarboxylase: ABZJ_00826.
  3-Aminopropanal => beta-Alanine. 3-Aminopropanal + NAD+ + H2O <=> beta-Alanine + NADH + H+ (R00904, EC 1.2.1.3). Catalysed by aldehyde dehydrogenase (NAD+): ABZJ_02803.
  4-Aminobutyraldehyde => 4-Aminobutanoate. 4-Aminobutyraldehyde + NAD+ + H2O <=> 4-Aminobutanoate + NADH + H+ (R02549, EC 1.2.1.3). Catalysed by aldehyde dehydrogenase (NAD+): ABZJ_02803.
  1,3-Diaminopropane => 3-Aminopropanal. 1,3-Diaminopropane + Oxygen + H2O <=> 3-Aminopropanal + Ammonia + Hydrogen peroxide (R03139, EC 1.4.3.21). Catalysed by primary-amine oxidase: ABZJ_02147.
